tarmodel2 (hongzhonglu/AlphaGEM): Starch and sucrose metabolism
Organism: an organism or community that the file does not name
19 reactions and 23 genes.

- UDP-D-glucose [cytosol] → (1->3)-beta-D-glucan [ce] + H+ [cytosol] + UDP [cytosol]. 1,3-beta-glucan synthase (EC 2.4.1.34), encoded by (O42825 and A0A1D8PDL5) or (O42825 and A0A1D8PRT5) or (O42825 and A0A1D8PCT0). PMID 7649185. MetaNetX ID curated (PR #220)
- UDP-D-glucose [cytosol] → (1->6)-beta-D-glucan [ce] + H+ [cytosol] + UDP [cytosol]. 1,6-beta-glucan synthase, encoded by Q5A504 or Q5AEC0 or A0A1D8PKB6 or A0A1D8PKE1. PMID 8321211.
- H2O + trehalose → 2 D-glucose in the vacuole. alpha,alpha-trehalase (EC 3.2.1.28), encoded by Q5AAU5 or A0A1D8PRR3.
- D-glucose 6-phosphate + UDP-D-glucose → alpha,alpha-trehalose 6-phosphate + H+ + UDP in the cytosol. alpha,alpha-trehalose-phosphate synthase (UDP-forming) (EC 2.4.1.15, 3.1.3.12), encoded by Q92410 and Q5AI14 and A0A1D8PIS4. PMID 21623372. MetaNetX ID curated (PR #220)
- alpha,alpha-trehalose 6-phosphate + H2O → phosphate + trehalose in the cytosol. trehalose-phosphatase (EC 2.4.1.15, 3.1.3.12), encoded by Q92410 and Q5AI14 and A0A1D8PIS4. PMID 21623372.
- H2O + trehalose → 2 D-glucose in the cytosol. alpha,alpha-trehalase (EC 3.2.1.28), encoded by A0A1D8PRR3. PMID 8764988.
- H2O + sucrose ⇌ D-fructose + D-glucose in the cytosol. sucrose glucohydrolase (EC 3.2.1.10), encoded by A0A1D8PP39 or A0A1D8PUB9. added after new annotation (PR #142)
- H2O + Isomaltose ⇌ D-glucose + alpha-D-Glucose in the cytosol. Isomaltose 6-alpha-D-glucanohydrolase (EC 3.2.1.10), encoded by A0A1D8PP39 or A0A1D8PUB9. added after new annotation (PR #142)
- 2 H2O + Dextrin ⇌ 2 D-glucose in the cytosol. Dextrin 6-alpha-D-glucanohydrolase (EC 3.2.1.10), encoded by A0A1D8PP39 or A0A1D8PUB9. added after new annotation (PR #142)
- H2O + Starch ⇌ 2 alpha-D-Glucose in the cytosol. Oligo-1,6-glucosidase IMA2 (EC 3.2.1.10) (Alpha-glucosidase) (Isomaltase 2), encoded by A0A1D8PP39 or A0A1D8PUB9. added after new annotation (PR #142)
- H2O + maltose → 2 D-glucose in the cytosol. alpha-glucosidase (EC 3.2.1.10, 3.2.1.20), encoded by A0A1D8PP39 or A0A1D8PUB9. MetaNetX ID curated (PR #220) | KEGG ID curated (PR #220) | alternative KEGG ID R06084 (PR #220)
- (1->3)-beta-D-glucan + H2O → D-glucose in the extracellular space. exo-1,3-beta-glucan glucohydrase (EC 3.2.1.58, 3.2.1.6), encoded by Q5AMT2 or Q5AIR7 or Q5AIA1 or A0A1D8PHV3 or P29717. PMID 8458852.
- H2O + turanose ⇌ D-fructose + D-glucose in the extracellular space. alpha-glucosidase (EC 3.2.1.20), encoded by A0A1D8PP39 or A0A1D8PUB9. added after the Biolog update (PR #149); sabiork:11699;turanose_C Source
- glycogen + H2O → D-glucose in the vacuole. glucan 1,4-alpha-glucosidase, vacuole (EC 3.2.1.3), encoded by Q5AJ73. PMID 11486014.
- UDP-D-glucose → glycogen + H+ + UDP in the cytosol. glycogen (starch) synthase (EC 2.4.1.11, 2.4.1.186), encoded by unknown gene. PMID 8900126. MetaNetX ID curated (PR #220) | model.S(610,399) curated (PR #222)
- glycogen + H2O → D-glucose in the cytosol. glucan 1,4-alpha-glucosidase (EC 2.4.1.25, 3.2.1.33), encoded by Q59MN2. PMID 11094287.
- glycogen + phosphate → D-glucose 1-phosphate in the cytosol. glycogen phosphorylase (EC 2.4.1.1), encoded by A0A1D8PQQ3.
- H2O + 6-O-alpha-D-glucopyranosyl-D-fructofuranose → D-fructose + D-glucose in the cytosol. alpha-glucosidase (EC 3.2.1.20), no gene assigned. added after the Biolog update (PR #149); sabiork:11700;6-O-alpha-D-glucopyranosyl-D-fructofuranose_C Source
- H2O + alpha-maltotriose → D-glucose + maltose in the extracellular space. Maltodextrin glucosidase (maltotriose) (EC 3.2.1.20), encoded by A0A1D8PP39 or A0A1D8PUB9. added after the Biolog update (PR #149); seed:rxn05746;alpha-maltotriose_C Source

Genes: O42825, A0A1D8PDL5, A0A1D8PRT5, A0A1D8PCT0, Q5A504, Q5AEC0, A0A1D8PKB6, A0A1D8PKE1, Q5AAU5, A0A1D8PRR3, Q92410, Q5AI14, A0A1D8PIS4, A0A1D8PP39, A0A1D8PUB9, Q5AMT2, Q5AIR7, Q5AIA1, A0A1D8PHV3, P29717, Q59MN2, Q5AJ73, A0A1D8PQQ3